One subsystem of Eubacterium rectale ERR1022318 (petemeng/metagenomics-best-practices), a genome-scale metabolic model of an organism or community that the file does not name: 65 reactions and 63 genes.
The model file names no subsystems; reactions are grouped by the subsystem or pathway that their identifiers have in BiGG, VMH, KEGG or MetaCyc, so a group may be only a fragment of its pathway.

reaction | equation | compartment | EC | gene rule | PMID
N-Acetyl-D-glucosamine transport via PEP:Pyr PTS | N-acetyl-D-glucosamine [extracellular space] + Phosphoenolpyruvate [cytosol] → N-acetyl-D-glucosamine 6-phosphate(2-) [cytosol] + Pyruvate [cytosol] | several | 2.7.1.69 | ERR1022318.contigs.RAST.CDS.317 and ERR1022318.contigs.RAST.CDS.1494 and unknown gene and ERR1022318.contigs.RAST.CDS.1494 | -
Adenosylcobalamin transport via ABC system | Adenosylcobalamin [extracellular space] + ATP [cytosol] + Water [cytosol] → Adenosylcobalamin [cytosol] + ADP [cytosol] + proton [cytosol] + hydrogenphosphate [cytosol] | several | - | ERR1022318.contigs.RAST.CDS.2985 and ERR1022318.contigs.RAST.CDS.2986 and ERR1022318.contigs.RAST.CDS.2984 | -
arbutin transport via PEP:Pyr PTS | Arbutin [extracellular space] + Phosphoenolpyruvate [cytosol] → Arbutin 6-phosphate [cytosol] + Pyruvate [cytosol] | several | - | unknown gene and ERR1022318.contigs.RAST.CDS.317 and unknown genes | -
L-arabinose transport via ABC system | L-arabinose [extracellular space] + ATP [cytosol] + Water [cytosol] → ADP [cytosol] + L-arabinose [cytosol] + proton [cytosol] + hydrogenphosphate [cytosol] | several | 3.6.3.17 | ((ERR1022318.contigs.RAST.CDS.2062 or ERR1022318.contigs.RAST.CDS.1350) and (ERR1022318.contigs.RAST.CDS.1351 or ERR1022318.contigs.RAST.CDS.1751 or ERR1022318.contigs.RAST.CDS.2063) and (ERR1022318.contigs.RAST.CDS.2064 or ERR1022318.contigs.RAST.CDS.1352)) or ERR1022318.contigs.RAST.CDS.1645 | -
arsenobetaine transport in via proton symport | Arsenobetaine [extracellular space] + proton [extracellular space] ⇌ Arsenobetaine [cytosol] + proton [cytosol] | several | - | ERR1022318.contigs.RAST.CDS.1859 | -
L-asparagine reversible transport via proton symport | L-asparagine [extracellular space] + proton [extracellular space] ⇌ L-asparagine [cytosol] + proton [cytosol] | several | - | - | -
L-aspartate reversible transport via proton symport | L-aspartate [extracellular space] + proton [extracellular space] ⇌ L-aspartate [cytosol] + proton [cytosol] | several | - | - | -
Cob(II)alamin transport via ABC system | ATP [cytosol] + Cob(II)alamin [extracellular space] + Water [cytosol] → ADP [cytosol] + Cob(II)alamin [cytosol] + proton [cytosol] + hydrogenphosphate [cytosol] | several | - | ERR1022318.contigs.RAST.CDS.2985 and ERR1022318.contigs.RAST.CDS.2986 and ERR1022318.contigs.RAST.CDS.2984 | -
cadmium transport out via ABC system | ATP [cytosol] + Cadmium [cytosol] + Water [cytosol] → ADP [cytosol] + Cadmium [extracellular space] + proton [cytosol] + hydrogenphosphate [cytosol] | several | 3.6.3.3, 3.6.3.46 | ERR1022318.contigs.RAST.CDS.2825 or ERR1022318.contigs.RAST.CDS.1536 or ERR1022318.contigs.RAST.CDS.2129 | -
cobalt transport in/out via permease (no H+) | Co2+ [cytosol] ⇌ Co2+ [extracellular space] | several | - | ERR1022318.contigs.RAST.CDS.1992 | -
chromate transport out via proton antiport | chromate [cytosol] + proton [extracellular space] ⇌ chromate [extracellular space] + proton [cytosol] | several | - | ERR1022318.contigs.RAST.CDS.193 or ERR1022318.contigs.RAST.CDS.192 | -
D-Alanine Transport via Proton Symport | D-alanine [extracellular space] + proton [extracellular space] ⇌ D-alanine [cytosol] + proton [cytosol] | several | - | ERR1022318.contigs.RAST.CDS.2458 | -
iron (II) transport via ABC system | ATP [cytosol] + Fe2+ [extracellular space] + Water [cytosol] → ADP [cytosol] + Fe2+ [cytosol] + proton [cytosol] + hydrogenphosphate [cytosol] | several | - | ERR1022318.contigs.RAST.CDS.2761 or ERR1022318.contigs.RAST.CDS.610 | -
iron (III) transport via ABC system | ATP [cytosol] + Fe3+ [extracellular space] + Water [cytosol] → ADP [cytosol] + Fe3+ [cytosol] + proton [cytosol] + hydrogenphosphate [cytosol] | several | 3.6.3.30 | - | -
Folate Transport via Proton Symport | Folate [extracellular space] + proton [extracellular space] ⇌ Folate [cytosol] + proton [cytosol] | several | - | - | -
D-fructose transport via PEP:Pyr PTS | D-Fructose [extracellular space] + Phosphoenolpyruvate [cytosol] → D-Fructose 1-phosphate [cytosol] + Pyruvate [cytosol] | several | - | unknown gene and ERR1022318.contigs.RAST.CDS.1191 and ERR1022318.contigs.RAST.CDS.1191 and ERR1022318.contigs.RAST.CDS.1191 and ERR1022318.contigs.RAST.CDS.317 | -
Galactitol transport via PEP:Pyr PTS | galactitol [extracellular space] + Phosphoenolpyruvate [cytosol] → Galactitol 1-phosphate [cytosol] + Pyruvate [cytosol] | several | - | unknown genes and ERR1022318.contigs.RAST.CDS.317 and unknown gene | -
D-galactose transport via ABC system | ATP [cytosol] + D-Galactose [extracellular space] + Water [cytosol] → ADP [cytosol] + D-Galactose [cytosol] + proton [cytosol] + hydrogenphosphate [cytosol] | several | 3.6.3.17 | ERR1022318.contigs.RAST.CDS.2056 and ERR1022318.contigs.RAST.CDS.2055 and ERR1022318.contigs.RAST.CDS.2060 | -
D-glucosamine transport via PEP:Pyr PTS | D-Glucosamine [extracellular space] + Phosphoenolpyruvate [cytosol] → D-Glucosamine 6-phosphate [cytosol] + Pyruvate [cytosol] | several | - | ERR1022318.contigs.RAST.CDS.317 and unknown gene | -
D-glucose transport via ABC system | ATP [cytosol] + D-glucose [extracellular space] + Water [cytosol] → ADP [cytosol] + D-glucose [cytosol] + proton [cytosol] + hydrogenphosphate [cytosol] | several | 3.6.3.17 | ((ERR1022318.contigs.RAST.CDS.2062 or ERR1022318.contigs.RAST.CDS.1350) and (ERR1022318.contigs.RAST.CDS.2063 or ERR1022318.contigs.RAST.CDS.1751 or ERR1022318.contigs.RAST.CDS.1351) and (ERR1022318.contigs.RAST.CDS.2064 or ERR1022318.contigs.RAST.CDS.1352)) or ERR1022318.contigs.RAST.CDS.1645 | -
D-glucose transport via PEP:Pyr PTS | D-glucose [extracellular space] + Phosphoenolpyruvate [cytosol] → D-Glucose 6-phosphate [cytosol] + Pyruvate [cytosol] | several | - | unknown genes and ERR1022318.contigs.RAST.CDS.1495) or unknown genes and ERR1022318.contigs.RAST.CDS.317 and ERR1022318.contigs.RAST.CDS.1495) or (ERR1022318.contigs.RAST.CDS.2452 and ERR1022318.contigs.RAST.CDS.2452) | -
L-glutamate transport via proton symport, reversible | L-glutamate [extracellular space] + proton [extracellular space] ⇌ L-glutamate [cytosol] + proton [cytosol] | several | - | - | -
Glycine betaine transport via proton symport, reversible | glycine betaine [extracellular space] + proton [extracellular space] ⇌ glycine betaine [cytosol] + proton [cytosol] | several | - | ERR1022318.contigs.RAST.CDS.1859 | -
sn-Glycerol 3-phosphate transport via ABC system | ATP [cytosol] + Glycerol 3-phosphate [extracellular space] + Water [cytosol] → ADP [cytosol] + Glycerol 3-phosphate [cytosol] + proton [cytosol] + hydrogenphosphate [cytosol] | several | 3.6.3.20 | ERR1022318.contigs.RAST.CDS.2072 | -
Gly-Cys ABC transporter | ATP [cytosol] + Gly-Cys [extracellular space] + Water [cytosol] → ADP [cytosol] + Gly-Cys [cytosol] + proton [cytosol] + hydrogenphosphate [cytosol] | several | - | ERR1022318.contigs.RAST.CDS.1024 or ERR1022318.contigs.RAST.CDS.1022 or ERR1022318.contigs.RAST.CDS.1023 or ERR1022318.contigs.RAST.CDS.1066 or ERR1022318.contigs.RAST.CDS.1025 | -
Glycyl-L-tyrosine transport via ABC system | ATP [cytosol] + Glycyl-L-tyrosine [extracellular space] + Water [cytosol] → ADP [cytosol] + Glycyl-L-tyrosine [cytosol] + proton [cytosol] + hydrogenphosphate [cytosol] | several | - | ERR1022318.contigs.RAST.CDS.1024 or ERR1022318.contigs.RAST.CDS.1022 or ERR1022318.contigs.RAST.CDS.1023 or ERR1022318.contigs.RAST.CDS.1066 or ERR1022318.contigs.RAST.CDS.1025 | -
hydrogen transport | Hydrogen [cytosol] ⇌ Hydrogen [extracellular space] | several | - | - | -
Heme transport via ABC system | ATP [cytosol] + Water [cytosol] + Protoheme [extracellular space] → ADP [cytosol] + proton [cytosol] + Protoheme [cytosol] + hydrogenphosphate [cytosol] | several | 3.6.3.41 | - | -
L-histidine reversible transport via proton symport | proton [extracellular space] + L-histidine [extracellular space] ⇌ proton [cytosol] + L-histidine [cytosol] | several | - | - | -
L-isoleucine reversible transport via proton symport | proton [extracellular space] + L-isoleucine [extracellular space] ⇌ proton [cytosol] + L-isoleucine [cytosol] | several | - | - | -
L-leucine reversible transport via proton symport | proton [extracellular space] + L-leucine [extracellular space] ⇌ proton [cytosol] + L-leucine [cytosol] | several | - | - | -
maltohexaose transport via ABC system | ATP [cytosol] + Water [cytosol] + Maltohexaose [extracellular space] → ADP [cytosol] + proton [cytosol] + Maltohexaose [cytosol] + hydrogenphosphate [cytosol] | several | - | ERR1022318.contigs.RAST.CDS.2112 or ERR1022318.contigs.RAST.CDS.2113 or ERR1022318.contigs.RAST.CDS.2862 or ERR1022318.contigs.RAST.CDS.3080 or ERR1022318.contigs.RAST.CDS.2111 or ERR1022318.contigs.RAST.CDS.2864 | -
Maltotriose transport via ABC system | ATP [cytosol] + Water [cytosol] + maltotriose [extracellular space] → ADP [cytosol] + proton [cytosol] + maltotriose [cytosol] + hydrogenphosphate [cytosol] | several | 3.6.3 | (ERR1022318.contigs.RAST.CDS.2862 or ERR1022318.contigs.RAST.CDS.2113) and ERR1022318.contigs.RAST.CDS.2112 and (ERR1022318.contigs.RAST.CDS.2864 or ERR1022318.contigs.RAST.CDS.2111 or ERR1022318.contigs.RAST.CDS.3080) and unknown gene | -
maltose transport via ABC system | ATP [cytosol] + Water [cytosol] + Maltose [extracellular space] → ADP [cytosol] + proton [cytosol] + Maltose [cytosol] + hydrogenphosphate [cytosol] | several | 3.6.3.19 | ((ERR1022318.contigs.RAST.CDS.2063 or ERR1022318.contigs.RAST.CDS.1351 or ERR1022318.contigs.RAST.CDS.1751) and (ERR1022318.contigs.RAST.CDS.2062 or ERR1022318.contigs.RAST.CDS.1350) and (ERR1022318.contigs.RAST.CDS.2064 or ERR1022318.contigs.RAST.CDS.1352)) or ERR1022318.contigs.RAST.CDS.1645 or (ERR1022318.contigs.RAST.CDS.2112 and (ERR1022318.contigs.RAST.CDS.2862 or ERR1022318.contigs.RAST.CDS.2113) and (ERR1022318.contigs.RAST.CDS.2111 or ERR1022318.contigs.RAST.CDS.2864 or ERR1022318.contigs.RAST.CDS.3080)) | -
maltose transport via PEP:Pyr PTS | Maltose [extracellular space] + Phosphoenolpyruvate [cytosol] → Maltose 6-phosphate [cytosol] + Pyruvate [cytosol] | several | - | ERR1022318.contigs.RAST.CDS.2452 and ERR1022318.contigs.RAST.CDS.2452 and unknown gene and ERR1022318.contigs.RAST.CDS.317 | -
mannotriose transport via ABC transporter | ATP [cytosol] + Water [cytosol] + mannotriose (beta-1,4) [extracellular space] → ADP [cytosol] + proton [cytosol] + mannotriose (beta-1,4) [cytosol] + hydrogenphosphate [cytosol] | several | - | - | -
D-mannose transport via PEP:Pyr PTS | D-Mannose [extracellular space] + Phosphoenolpyruvate [cytosol] → D-Mannose 6-phosphate [cytosol] + Pyruvate [cytosol] | several | - | ERR1022318.contigs.RAST.CDS.559 or (ERR1022318.contigs.RAST.CDS.317 and ERR1022318.contigs.RAST.CDS.557 and ERR1022318.contigs.RAST.CDS.556 and ERR1022318.contigs.RAST.CDS.558 and unknown gene) | -
melibiose transport via ABC system (import) | ATP [cytosol] + Water [cytosol] + Melibiose [extracellular space] → ADP [cytosol] + proton [cytosol] + Melibiose [cytosol] + hydrogenphosphate [cytosol] | several | - | - | -
mannitol transport via PEP:Pyr PTS | D-Mannitol [extracellular space] + Phosphoenolpyruvate [cytosol] → D-Mannitol 1-phosphate [cytosol] + Pyruvate [cytosol] | several | - | unknown genes and ERR1022318.contigs.RAST.CDS.317 and unknown genes | -
manganese transport in via proton symport | proton [extracellular space] + Mn2+ [extracellular space] → proton [cytosol] + Mn2+ [cytosol] | several | - | - | -
Octadecanoate transport via proton symport | proton [extracellular space] + octadecanoate (n-C18:0) [extracellular space] → proton [cytosol] + octadecanoate (n-C18:0) [cytosol] | several | - | - | -
L-phenylalanine reversible transport via proton symport | proton [extracellular space] + L-phenylalanine [extracellular space] ⇌ proton [cytosol] + L-phenylalanine [cytosol] | several | - | - | -
phosphate transport via ABC system | ATP [cytosol] + Water [cytosol] + hydrogenphosphate [extracellular space] → ADP [cytosol] + proton [cytosol] + 2 hydrogenphosphate [cytosol] | several | 3.6.3.27 | (ERR1022318.contigs.RAST.CDS.1987 or ERR1022318.contigs.RAST.CDS.1526) and ERR1022318.contigs.RAST.CDS.1524 and ERR1022318.contigs.RAST.CDS.1525 and ERR1022318.contigs.RAST.CDS.1516 | -
Putrescine-ABC transport | ATP [cytosol] + Water [cytosol] + Putrescine [extracellular space] → ADP [cytosol] + proton [cytosol] + hydrogenphosphate [cytosol] + Putrescine [cytosol] | several | 3.6.3.31 | ERR1022318.contigs.RAST.CDS.419 and ERR1022318.contigs.RAST.CDS.418 and ERR1022318.contigs.RAST.CDS.420 and unknown genes | -
D-ribose transport via ABC system | ATP [cytosol] + Water [cytosol] + D-ribose [extracellular space] → ADP [cytosol] + proton [cytosol] + hydrogenphosphate [cytosol] + D-ribose [cytosol] | several | 3.6.3.17 | ERR1022318.contigs.RAST.CDS.577 and unknown gene and ERR1022318.contigs.RAST.CDS.578 and unknown gene | -
salicin transport via PEP:Pyr PTS | Phosphoenolpyruvate [cytosol] + Salicin [extracellular space] → Pyruvate [cytosol] + Salicin 6-phosphate [cytosol] | several | - | unknown genes and ERR1022318.contigs.RAST.CDS.317 and unknown genes | -
L-serine reversible transport via proton symport | proton [extracellular space] + L-serine [extracellular space] ⇌ proton [cytosol] + L-serine [cytosol] | several | - | - | -
spermidine transport via ABC system | ATP [cytosol] + Water [cytosol] + Spermidine [extracellular space] → ADP [cytosol] + proton [cytosol] + hydrogenphosphate [cytosol] + Spermidine [cytosol] | several | 3.6.3.31 | ERR1022318.contigs.RAST.CDS.419 and ERR1022318.contigs.RAST.CDS.420 and ERR1022318.contigs.RAST.CDS.418 and unknown genes | -
sucrose transport via PEP:Pyr PTS | Phosphoenolpyruvate [cytosol] + Sucrose [extracellular space] → Pyruvate [cytosol] + Sucrose 6-phosphate [cytosol] | several | 2.7.1.69 | unknown gene and ERR1022318.contigs.RAST.CDS.317 and unknown genes | -
sulfate transport via ABC system | ATP [cytosol] + Water [cytosol] + sulfate [extracellular space] → ADP [cytosol] + proton [cytosol] + hydrogenphosphate [cytosol] + sulfate [cytosol] | several | 3.6.3.25 | ERR1022318.contigs.RAST.CDS.664 and ERR1022318.contigs.RAST.CDS.666 and ERR1022318.contigs.RAST.CDS.667 and unknown gene | -
L-threonine reversible transport via proton symport | proton [extracellular space] + L-threonine [extracellular space] ⇌ proton [cytosol] + L-threonine [cytosol] | several | - | - | -
trehalose transport via PEP:Pyr PTS | Phosphoenolpyruvate [cytosol] + Trehalose [extracellular space] → Pyruvate [cytosol] + alpha,alpha-Trehalose 6-phosphate [cytosol] | several | 2.7.1.69 | ERR1022318.contigs.RAST.CDS.317 and unknown genes | -
L-tryptophan reversible transport via proton symport | proton [extracellular space] + L-tryptophan [extracellular space] ⇌ proton [cytosol] + L-tryptophan [cytosol] | several | - | - | -
thiosulfate transport via ABC system | ATP [cytosol] + Water [cytosol] + thiosulfate(2-) [extracellular space] → ADP [cytosol] + proton [cytosol] + hydrogenphosphate [cytosol] + thiosulfate(2-) [cytosol] | several | 3.6.3.25 | ERR1022318.contigs.RAST.CDS.664 | -
Tetradecanoate transport via proton symport | proton [extracellular space] + tetradecanoate (n-C14:0) [extracellular space] → proton [cytosol] + tetradecanoate (n-C14:0) [cytosol] | several | - | - | -
L-tyrosine reversible transport via proton symport | proton [extracellular space] + L-tyrosine [extracellular space] ⇌ proton [cytosol] + L-tyrosine [cytosol] | several | - | - | -
L-valine reversible transport via proton symport | proton [extracellular space] + L-valine [extracellular space] ⇌ proton [cytosol] + L-valine [cytosol] | several | - | - | -
xanthine transport in via proton symport | proton [extracellular space] + Xanthine [extracellular space] → proton [cytosol] + Xanthine [cytosol] | several | - | - | -
zinc transport via ABC system | ATP [cytosol] + Water [cytosol] + Zinc [extracellular space] → ADP [cytosol] + proton [cytosol] + hydrogenphosphate [cytosol] + Zinc [cytosol] | several | 3.6.3.5 | ERR1022318.contigs.RAST.CDS.1037 and unknown genes | -
lactose transport via ABC system (import) | ATP [cytosol] + Water [cytosol] + Lactose [extracellular space] → ADP [cytosol] + proton [cytosol] + Lactose [cytosol] + hydrogenphosphate [cytosol] | several | - | unknown gene and ERR1022482.contigs.RAST.CDS.1903 and (ERR1022482.contigs.RAST.CDS.1904 or ERR1022482.contigs.RAST.CDS.1893) | -
uracil transport in via proton symport | proton [extracellular space] + uracil [extracellular space] → proton [cytosol] + uracil [cytosol] | several | - | ERR1203958.contigs.RAST.CDS.1375 | -
Copper transport via ABC system | ATP [cytosol] + Cu2+ [extracellular space] + Water [cytosol] → ADP [cytosol] + Cu2+ [cytosol] + proton [cytosol] + hydrogenphosphate [cytosol] | several | 3.6.3.4 | ERR1022318.contigs.RAST.CDS.2129 or ERR1022318.contigs.RAST.CDS.1536 or ERR1022318.contigs.RAST.CDS.2825 | -
Copper export via ATPase | ATP [cytosol] + Cu2+ [cytosol] + Water [cytosol] → ADP [cytosol] + Cu2+ [extracellular space] + proton [cytosol] + hydrogenphosphate [cytosol] | several | 3.6.3, 3.6.3.4 | ERR1022318.contigs.RAST.CDS.1536 or ERR1022318.contigs.RAST.CDS.2825 or ERR1022318.contigs.RAST.CDS.2129 | -
magnesium transport via ABC system | ATP [cytosol] + Water [cytosol] + magnesium [extracellular space] → ADP [cytosol] + proton [cytosol] + magnesium [cytosol] + hydrogenphosphate [cytosol] | several | 3.6.3.2 | - | -
magnesium transport in/out via permease (no H+) | magnesium [cytosol] ⇌ magnesium [extracellular space] | several | - | ERR1022318.contigs.RAST.CDS.1992 | -

Subsystem: Transport